Glutathione metabolism - Bartonella henselae BM1374165
KEGG pathway bhs00480
Organism: Bartonella henselae BM1374165 (Prokaryotes > Bacteria > Alphaproteobacteria > Bartonella)
Genes are placed on KEGG's reference pathway by orthology. The organism may not use every step.
Class: Metabolism > Metabolism of other amino acids

## Glutathione biosynthesis, glutamate => glutathione (module M00118, complete in this genome)
1) L-Glutamate => gamma-L-Glutamyl-L-cysteine. ATP + L-Glutamate + L-Cysteine <=> ADP + Orthophosphate + gamma-L-Glutamyl-L-cysteine (R00894, EC 6.3.2.2). Catalysed by glutamate---cysteine ligase: gshA (BM1374165_00376).
2) gamma-L-Glutamyl-L-cysteine => Glutathione. ATP + gamma-L-Glutamyl-L-cysteine + Glycine <=> ADP + Orthophosphate + Glutathione (R00497, EC 6.3.2.3). Catalysed by glutathione synthase: gshB (BM1374165_00250).

## Further reactions
- NADPH + Glutathione disulfide => NADP+ + Glutathione. 2 Glutathione + NADP+ <=> Glutathione disulfide + NADPH + H+ (R00115, EC 1.8.1.7). Catalysed by glutathione reductase (NADPH): gor (BM1374165_00631).
- Cys-Gly => Glycine + L-Cysteine. Cys-Gly + H2O <=> L-Cysteine + Glycine (R00899, EC 3.4.11.1, 3.4.11.2). Catalysed by leucyl aminopeptidase: pepA (BM1374165_00212); aminopeptidase N: pepN (BM1374165_00463).
- RX + Glutathione => R-S-Glutathione. RX + Glutathione <=> Halide + R-S-Glutathione (R03522, EC 2.5.1.18). Catalysed by glutathione S-transferase: BM1374165_01283.
- R-S-Cysteinylglycine => S-Substituted L-cysteine + Glycine. R-S-Cysteinylglycine + H2O <=> S-Substituted L-cysteine + Glycine (R04951, EC 3.4.11.1, 3.4.11.2). Catalysed by leucyl aminopeptidase: pepA; aminopeptidase N: pepN.
- NADP+ => NADPH. Isocitrate + NADP+ <=> 2-Oxoglutarate + CO2 + NADPH + H+ (R00267, EC 1.1.1.42). Catalysed by isocitrate dehydrogenase: icdA (BM1374165_01051).
- NADP+ => NADPH. beta-D-Glucose 6-phosphate + NADP+ <=> D-Glucono-1,5-lactone 6-phosphate + NADPH + H+ (R02736, EC 1.1.1.363, 1.1.1.49). Catalysed by glucose-6-phosphate 1-dehydrogenase: zwf (BM1374165_00369).
- L-Ornithine => Putrescine. L-Ornithine <=> Putrescine + CO2 (R00670, EC 4.1.1.17). Catalysed by ornithine decarboxylase: BM1374165_01316.

## Modules complete in this genome
- Glutathione biosynthesis, glutamate => glutathione (M00118)
